# Glycine, serine and threonine metabolism - Desulfovibrio sp. 86
KEGG pathway delf00260
Organism: Desulfovibrio sp. 86 (Prokaryotes > Bacteria > Thermodesulfobacteriota > Desulfovibrio)
The steps and any description are KEGG's general ones. This genome's genes are matched to them by orthology.
Only part of this genome's gene assignments is listed here.
Class: Metabolism > Amino acid metabolism

Threonine biosynthesis, aspartate => homoserine => threonine (module M00018, partly present)
1. L-Aspartate => 4-Phospho-L-aspartate. ATP + L-Aspartate <=> ADP + 4-Phospho-L-aspartate (R00480, EC 2.7.2.4). Catalysed by aspartate kinase: DESU86_0056.
2. 4-Phospho-L-aspartate => L-Aspartate 4-semialdehyde. L-Aspartate 4-semialdehyde + Orthophosphate + NADP+ <=> 4-Phospho-L-aspartate + NADPH + H+ (R02291, EC 1.2.1.11). Catalysed by aspartate-semialdehyde dehydrogenase: asd (DESU86_1862).
3. L-Aspartate 4-semialdehyde <=> L-Homoserine. Reaction R01773 or R01775.
4. L-Homoserine => O-Phospho-L-homoserine. Reaction R01771.
5. O-Phospho-L-homoserine => L-Threonine. O-Phospho-L-homoserine + H2O <=> L-Threonine + Orthophosphate (R01466, EC 4.2.3.1). Catalysed by threonine synthase: DESU86_1850.

Further reactions
  Glycine <=> L-Serine. 5,10-Methylenetetrahydrofolate + Glycine + H2O <=> Tetrahydrofolate + L-Serine (R00945, EC 2.1.2.1). Catalysed by glycine hydroxymethyltransferase: glyA (DESU86_2840).
  L-Serine => Pyruvate. L-Serine <=> Pyruvate + Ammonia (R00220, EC 4.3.1.19). Catalysed by threonine dehydratase: ilvA (DESU86_0593).
  [Protein]-S8-aminomethyldihydrolipoyllysine + Tetrahydrofolate <=> Dihydrolipoylprotein + 5,10-Methylenetetrahydrofolate + Ammonia (R04125, EC 2.1.2.10). Catalysed by glycine cleavage system T protein (aminomethyltransferase): gcvT (DESU86_2521).
  Glycine <=> L-2-Amino-3-oxobutanoic acid. Acetyl-CoA + Glycine <=> CoA + L-2-Amino-3-oxobutanoic acid (R00371, EC 2.3.1.29). Catalysed by glycine C-acetyltransferase: bioF (DESU86_2139).
  L-Threonine => 2-Oxobutanoate. L-Threonine <=> 2-Oxobutanoate + Ammonia (R00996, EC 4.3.1.19). Catalysed by threonine dehydratase: ilvA.
  L-Serine <=> D-Serine (R00589, EC 5.1.1.10). Catalysed by amino-acid racemase: ygeA (DESU86_2023).
  D-Serine <=> Pyruvate. D-Serine <=> Pyruvate + Ammonia (R00221, EC 4.3.1.18). Catalysed by D-serine dehydratase: dsdA (DESU86_0798).
  L-Serine => L-Tryptophan. L-Serine + Indoleglycerol phosphate <=> L-Tryptophan + D-Glyceraldehyde 3-phosphate + H2O (R02722, EC 4.2.1.20). Catalysed by tryptophan synthase alpha chain: trpA (DESU86_2880).
  D-Glycerate <=> Hydroxypyruvate. D-Glycerate + NAD+ <=> Hydroxypyruvate + NADH + H+ (R01388, EC 1.1.1.29). Catalysed by glycerate dehydrogenase: hprA (DESU86_2600).
  D-Glycerate => 2-Phospho-D-glycerate. D-Glycerate + ATP <=> 2-Phospho-D-glycerate + ADP (R08572, EC 2.7.1.165). Catalysed by glycerate 2-kinase: glxK (DESU86_1904), garK (DESU86_2972).
  2-Phospho-D-glycerate <=> 3-Phospho-D-glycerate (R01518, EC 5.4.2.12). Catalysed by 2,3-bisphosphoglycerate-independent phosphoglycerate mutase: gpmI (DESU86_2394).
  Links Trimethylamine and Betaine. Acetyl phosphate + Trimethylamine + Thioredoxin disulfide + H2O <=> Betaine + Orthophosphate + Thioredoxin (R07228, EC 1.21.4.4). Catalysed by glycine/sarcosine/betaine reductase complex component C subunit beta: grdC (DESU86_0529), grdC (DESU86_1382), grdC (DESU86_1754), grdC (DESU86_1768).

Other genes on the map
  gcvH (DESU86_2522): glycine cleavage system H protein [K02437]
  gcvH (DESU86_2671): glycine cleavage system H protein [K02437]
